Organism: Mus musculus
Category: Metabolic

Summary:
A triglyceride (TG, triacylglycerol, TAG, or triacylglyceride) is an ester derived from glycerol and three fatty acids. Triglycerides are the main constituents of body fat in humans and other animals, as well as vegetable fat. They are also present in the blood to enable the bidirectional transference of adipose fat and blood glucose from the liver, and are a major component of human skin oils (Wikipedia). De novo biosynthesis of triglycerides is also known as the phosphatidic acid pathway, and it is mainly associated with the liver and adipose tissue. All membrane-localized enzymes are coloured dark green in the image. First, dihydroxyacetone phosphate (or glycerone phosphate) from glycolysis is used by the cytosolic enzyme glycerol-3-phosphate dehydrogenase [NAD(+)] to synthesize sn-glycerol 3-phosphate. Second, the mitochondrial outer membrane enzyme glycerol-3-phosphate acyltransferase esterifies an acyl-group to the sn-1 position of sn-glycerol 3-phosphate to form 1-acyl-sn-glycerol 3-phosphate (lysophosphatidic acid or LPA). The next three steps are localized to the endoplasmic reticulum membrane. The enzyme 1-acyl-sn-glycerol-3-phosphate acyltransferase converts LPA into phosphatidic acid (1,2-diacyl-sn-glycerol 3-phosphate) by esterifying an acyl-group to the sn-2 position of the glycerol backbone. Next, magnesium-dependent phosphatidate phosphatase catalyzes the conversion of phosphatidic acid into diacylglycerol. Last, the enzyme diacylglycerol O-acyltransferase synthesizes triacylglycerol from diacylglycerol and a fatty acyl-CoA.

Reactions and transport:
1. NADH + Dihydroxyacetone phosphate + Hydrogen Ion => NAD + Glycerol 3-phosphate; catalysed by Glycerol-3-phosphate dehydrogenase [NAD(+)], cytoplasmic (Gpd1)
2. Myristoleoyl-CoA + Glycerol 3-phosphate => Coenzyme A + LPA(14:1(9Z)/0:0); catalysed by Glycerol-3-phosphate acyltransferase 1, mitochondrial (Gpam)
3. Transport: LPA(14:1(9Z)/0:0) [Mitochondrial Outer Membrane] => LPA(14:1(9Z)/0:0) [Endoplasmic Reticulum Membrane]
4. Myristoleoyl-CoA + LPA(14:1(9Z)/0:0) => Coenzyme A + PA(14:1(9Z)/14:1(9Z)); catalysed by 1-acyl-sn-glycerol-3-phosphate acyltransferase beta (Agpat2)
5. Water + PA(14:1(9Z)/14:1(9Z)) => DG(14:1(9Z)/14:1(9Z)/0:0) + Phosphate; catalysed by Phosphatidate phosphatase LPIN1 (Lpin1)
6. DG(14:1(9Z)/14:1(9Z)/0:0) + cis-Vaccenoyl-CoA => Coenzyme A + TG(14:1(9Z)/14:1(9Z)/18:1(11Z)); catalysed by Diacylglycerol O-acyltransferase 1 (Dgat1)

Linked pathways:
Glycolysis via Dihydroxyacetone phosphate

Proteins:
Diacylglycerol O-acyltransferase 1 (Dgat1, Q9Z2A7); Glycerol-3-phosphate acyltransferase 1, mitochondrial (Gpam, Q61586); Phosphatidate phosphatase LPIN1 (Lpin1, Q91ZP3); 1-acyl-sn-glycerol-3-phosphate acyltransferase beta (Agpat2, Q8K3K7); Glycerol-3-phosphate dehydrogenase [NAD(+)], cytoplasmic (Gpd1, P13707)

Metabolites:
Coenzyme A; DG(14:1(9Z)/14:1(9Z)/0:0); Dihydroxyacetone phosphate; Glycerol 3-phosphate; Hydrogen Ion; LPA(14:1(9Z)/0:0); Myristoleoyl-CoA; NAD; NADH; PA(14:1(9Z)/14:1(9Z)); Phosphate; TG(14:1(9Z)/14:1(9Z)/18:1(11Z)); Water; cis-Vaccenoyl-CoA

Pathway: De Novo Triacylglycerol Biosynthesis TG(14:1(9Z)/14:1(9Z)/18:1(11Z)) (SMP0064342, PW065352)